Cell Envelope Biosynthesis in Escherichia coli (genome 562.60261)
Subsystem of BiGGr 562_60261, a genome-scale metabolic model of Escherichia coli (genome 562.60261). It holds 138 reactions and 52 genes.
The model file names no subsystems; reactions are grouped by the subsystem or pathway that their identifiers have in BiGG, VMH, KEGG or MetaCyc, so a group may be only a fragment of its pathway.

1. phosphoglucosamine mutase (PGAMT), EC 5.4.2.10
   alpha-D-glucosamine 1-phosphate(1-) <=> alpha-D-glucosamine 6-phosphate(1-)  (cytosol)
   Genes: GGGBLJAH_03762

2. glutamate racemase (GLUR), EC 5.1.1.3
   D-glutamate(1-) <=> L-glutamate(1-)  (cytosol)
   Genes: GGGBLJAH_00086

3. DTDP-4-amino-4,6-dideoxy-D-glucose transaminase (__Ecoli_panGEMs__TDPAGTA)
   dTDP-4-dehydro-6-deoxy-alpha-D-glucose(2-) + L-glutamate(1-) => DTDP-4-amino-4,6-dideoxy-D-galactose + 2-oxoglutarate(2-)  (cytosol)
   Genes: GGGBLJAH_04391

4. DTDP-4-amino-4,6-dideoxy-D-glucose acetyltransferase (__Ecoli_panGEMs__TDPADGAT)
   DTDP-4-amino-4,6-dideoxy-D-galactose + acetyl-CoA(4-) => DTDP-4-acetamido-4,6-dideoxy-D-galactose + coenzyme A(4-) + hydron  (cytosol)
   Genes: GGGBLJAH_04390

5. DTDP-N-4-acetamido-4,6-dideoxy-D-galactose transferase (__Ecoli_panGEMs__AADDGT)
   DTDP-4-acetamido-4,6-dideoxy-D-galactose + beta-D-ManNAcA-(1->4)-alpha-D-GlcNAc-1-diphospho-ditrans,polycis-undecaprenol(3-) => dTDP(3-) + hydron + alpha-D-FucNAc4-(1->4)-beta-D-ManNAcA-(1->4)-D-GlcNAc-undecaprenyl diphosphate(3-)  (cytosol)
   Genes: GGGBLJAH_04393

6. UDP-N-acetylglucosamine diphosphorylase (UAGDP), EC 2.7.7.23
   N-acetyl-alpha-D-glucosamine 1-phosphate(2-) + hydron + UTP(4-) => diphosphate(3-) + UDP-N-acetyl-alpha-D-glucosamine(2-)  (cytosol)
   Genes: GGGBLJAH_04336

7. UDP-N-acetylglucosamine 1-carboxyvinyltransferase (UAGCVT_1)
   phosphonatoenolpyruvate + UDP-N-acetyl-alpha-D-glucosamine(2-) => phosphate + UDP-N-acetyl-3-O-(1-carboxylatovinyl)-alpha-D-glucosamine(3-)  (cytosol)
   Genes: GGGBLJAH_03775

8. UDP-N-acetylenolpyruvoylglucosamine reductase (UAPGR), EC 1.3.1.98
   hydron + NADPH(4-) + UDP-N-acetyl-3-O-(1-carboxylatovinyl)-alpha-D-glucosamine(3-) => NADP(3-) + UDP-N-acetyl-alpha-D-muramate(3-)  (cytosol)
   Genes: GGGBLJAH_00091

9. 3-oxoacyl-[acyl-carrier-protein] reductase (n-C12:0) (__Ecoli_panGEMs__3OAR120)
   3-Oxododecanoyl-[acyl-carrier protein] + hydron + NADPH(4-) <=> (R)-3-Hydroxydodecanoyl-[acyl-carrier protein] + NADP(3-)  (cytosol)
   Genes: GGGBLJAH_01660

10. 3-hydroxyacyl-[acyl-carrier-protein] dehydratase (n-C12:0) (__Ecoli_panGEMs__3HAD120)
   (R)-3-Hydroxydodecanoyl-[acyl-carrier protein] => Trans-Dodec-2-enoyl-[acyl-carrier protein] + H2O  (cytosol)
   Genes: GGGBLJAH_00701 or GGGBLJAH_01538

11. Enoyl-[acyl-carrier-protein] reductase (NADPH) (n-C12:0) (__Ecoli_panGEMs__EAR120y)
   Trans-Dodec-2-enoyl-[acyl-carrier protein] + hydron + NADPH(4-) => Dodecanoyl-ACP (n-C12:0ACP) + NADP(3-)  (cytosol)
   Genes: GGGBLJAH_01844

12. 3-oxoacyl-[acyl-carrier-protein] synthase (n-C14:0) (__Ecoli_panGEMs__3OAS140)
   Dodecanoyl-ACP (n-C12:0ACP) + Malonyl-[acyl-carrier protein] + hydron => 3-Oxotetradecanoyl-[acyl-carrier protein] + Acyl carrier protein + CO2  (cytosol)
   Genes: GGGBLJAH_02867 or GGGBLJAH_01662

13. 3-oxoacyl-[acyl-carrier-protein] reductase (n-C14:0) (__Ecoli_panGEMs__3OAR140)
   3-Oxotetradecanoyl-[acyl-carrier protein] + hydron + NADPH(4-) <=> (R)-3-Hydroxytetradecanoyl-[acyl-carrier protein] + NADP(3-)  (cytosol)
   Genes: GGGBLJAH_01660

14. 3-hydroxyacyl-[acyl-carrier-protein] dehydratase (n-C14:0) (__Ecoli_panGEMs__3HAD140)
   (R)-3-Hydroxytetradecanoyl-[acyl-carrier protein] => Trans-Tetradec-2-enoyl-[acyl-carrier protein] + H2O  (cytosol)
   Genes: GGGBLJAH_01538 or GGGBLJAH_00701

15. Enoyl-[acyl-carrier-protein] reductase (NADH) (n-C14:0) (__Ecoli_panGEMs__EAR140x)
   Trans-Tetradec-2-enoyl-[acyl-carrier protein] + hydron + NADH(2-) => Myristoyl-ACP (n-C14:0ACP) + NAD(1-)  (cytosol)
   Genes: GGGBLJAH_01844

16. 3-oxoacyl-[acyl-carrier-protein] synthase (n-C16:0) (__Ecoli_panGEMs__3OAS160)
   Malonyl-[acyl-carrier protein] + Myristoyl-ACP (n-C14:0ACP) + hydron => 3-Oxohexadecanoyl-[acyl-carrier protein] + Acyl carrier protein + CO2  (cytosol)
   Genes: GGGBLJAH_02867 or GGGBLJAH_01662

17. 3-oxoacyl-[acyl-carrier-protein] reductase (n-C16:0) (__Ecoli_panGEMs__3OAR160)
   3-Oxohexadecanoyl-[acyl-carrier protein] + hydron + NADPH(4-) <=> R-3-hydroxypalmitoyl-[acyl-carrier protein] + NADP(3-)  (cytosol)
   Genes: GGGBLJAH_01660

18. 3-hydroxyacyl-[acyl-carrier-protein] dehydratase (n-C16:0) (__Ecoli_panGEMs__3HAD160)
   R-3-hydroxypalmitoyl-[acyl-carrier protein] => Trans-Hexadec-2-enoyl-[acyl-carrier protein] + H2O  (cytosol)
   Genes: GGGBLJAH_01538 or GGGBLJAH_00701

19. Enoyl-[acyl-carrier-protein] reductase (NADPH) (n-C16:0) (__Ecoli_panGEMs__EAR160y)
   Trans-Hexadec-2-enoyl-[acyl-carrier protein] + hydron + NADPH(4-) => Palmitoyl-ACP (n-C16:0ACP) + NADP(3-)  (cytosol)
   Genes: GGGBLJAH_01844

20. 3-oxoacyl-[acyl-carrier-protein] synthase (n-C18:0) (__Ecoli_panGEMs__3OAS180)
   Malonyl-[acyl-carrier protein] + Palmitoyl-ACP (n-C16:0ACP) + hydron => 3-Oxooctadecanoyl-[acyl-carrier protein] + Acyl carrier protein + CO2  (cytosol)
   Genes: GGGBLJAH_01662 or GGGBLJAH_02867

21. 3-oxoacyl-[acyl-carrier-protein] reductase (n-C18:0) (__Ecoli_panGEMs__3OAR180)
   3-Oxooctadecanoyl-[acyl-carrier protein] + hydron + NADPH(4-) <=> (R)-3-Hydroxyoctadecanoyl-[acyl-carrier protein] + NADP(3-)  (cytosol)
   Genes: GGGBLJAH_01660

22. 3-hydroxyacyl-[acyl-carrier-protein] dehydratase (n-C18:0) (__Ecoli_panGEMs__3HAD180)
   (R)-3-Hydroxyoctadecanoyl-[acyl-carrier protein] => Trans-octadec-2-enoyl-[acyl-carrier protein] + H2O  (cytosol)
   Genes: GGGBLJAH_01538 or GGGBLJAH_00701

23. Enoyl-[acyl-carrier-protein] reductase (NADH) (n-C18:0) (__Ecoli_panGEMs__EAR180x)
   Trans-octadec-2-enoyl-[acyl-carrier protein] + hydron + NADH(2-) => Octadecanoyl-ACP (n-C18:0ACP) + NAD(1-)  (cytosol)
   Genes: GGGBLJAH_01844

24. UDPglucose 6-dehydrogenase (UDPGD), EC 1.1.1.22
   H2O + 2 NAD(1-) + UDP-alpha-D-glucose(2-) => 3 hydron + 2 NADH(2-) + UDP-alpha-D-glucuronate(3-)  (cytosol)
   Genes: GGGBLJAH_02572

25. GDP-4-oxo-L-fucose reductase (GOFUCR), EC 1.1.1.271
   GDP-4-dehydro-6-deoxy-alpha-D-mannose(2-) + hydron + NADPH(4-) => GDP-beta-L-fucose(2-) + NADP(3-)  (cytosol)
   Genes: GGGBLJAH_02597

26. 3-oxoacyl-[acyl-carrier-protein] reductase (n-C6:0) (__Ecoli_panGEMs__3OAR60)
   3-Oxohexanoyl-[acyl-carrier protein] + hydron + NADPH(4-) <=> (R)-3-Hydroxyhexanoyl-[acyl-carrier protein] + NADP(3-)  (cytosol)
   Genes: GGGBLJAH_01660

27. 3-hydroxyacyl-[acyl-carrier-protein] dehydratase (n-C6:0) (__Ecoli_panGEMs__3HAD60)
   (R)-3-Hydroxyhexanoyl-[acyl-carrier protein] => Trans-Hex-2-enoyl-[acyl-carrier protein] + H2O  (cytosol)
   Genes: GGGBLJAH_01538 or GGGBLJAH_00701

28. Enoyl-[acyl-carrier-protein] reductase (NADPH) (n-C6:0) (__Ecoli_panGEMs__EAR60y)
   Trans-Hex-2-enoyl-[acyl-carrier protein] + hydron + NADPH(4-) => Hexanoyl-ACP (n-C6:0ACP) + NADP(3-)  (cytosol)
   Genes: GGGBLJAH_01844

29. 3-oxoacyl-[acyl-carrier-protein] synthase (n-C8:0) (__Ecoli_panGEMs__3OAS80)
   Hexanoyl-ACP (n-C6:0ACP) + Malonyl-[acyl-carrier protein] + hydron => 3-Oxooctanoyl-[acyl-carrier protein] + Acyl carrier protein + CO2  (cytosol)
   Genes: GGGBLJAH_02867 or GGGBLJAH_01662

30. 3-oxoacyl-[acyl-carrier-protein] reductase (n-C8:0) (__Ecoli_panGEMs__3OAR80)
   3-Oxooctanoyl-[acyl-carrier protein] + hydron + NADPH(4-) <=> (R)-3-Hydroxyoctanoyl-[acyl-carrier protein] + NADP(3-)  (cytosol)
   Genes: GGGBLJAH_01660

31. 3-hydroxyacyl-[acyl-carrier-protein] dehydratase (n-C8:0) (__Ecoli_panGEMs__3HAD80)
   (R)-3-Hydroxyoctanoyl-[acyl-carrier protein] => Trans-Oct-2-enoyl-[acyl-carrier protein] + H2O  (cytosol)
   Genes: GGGBLJAH_01538 or GGGBLJAH_00701

32. Enoyl-[acyl-carrier-protein] reductase (NADPH) (n-C8:0) (__Ecoli_panGEMs__EAR80y)
   Trans-Oct-2-enoyl-[acyl-carrier protein] + hydron + NADPH(4-) => Octanoyl-ACP (n-C8:0ACP) + NADP(3-)  (cytosol)
   Genes: GGGBLJAH_01844

33. 3-oxoacyl-[acyl-carrier-protein] synthase (n-C10:0) (__Ecoli_panGEMs__3OAS100)
   Malonyl-[acyl-carrier protein] + Octanoyl-ACP (n-C8:0ACP) + hydron => 3-Oxodecanoyl-[acyl-carrier protein] + Acyl carrier protein + CO2  (cytosol)
   Genes: GGGBLJAH_02867 or GGGBLJAH_01662

34. 3-oxoacyl-[acyl-carrier-protein] reductase (n-C10:0) (__Ecoli_panGEMs__3OAR100)
   3-Oxodecanoyl-[acyl-carrier protein] + hydron + NADPH(4-) <=> (R)-3-Hydroxydecanoyl-[acyl-carrier protein] + NADP(3-)  (cytosol)
   Genes: GGGBLJAH_01660

35. 3-hydroxyacyl-[acyl-carrier-protein] dehydratase (n-C10:0) (__Ecoli_panGEMs__3HAD100)
   (R)-3-Hydroxydecanoyl-[acyl-carrier protein] => Trans-Dec-2-enoyl-[acyl-carrier protein] + H2O  (cytosol)
   Genes: GGGBLJAH_01538 or GGGBLJAH_00701

36. Trans-2-decenoyl-ACP isomerase (__Ecoli_panGEMs__T2DECAI)
   Trans-Dec-2-enoyl-[acyl-carrier protein] <=> Cis-dec-3-enoyl-[acyl-carrier protein] (n-C10:1)  (cytosol)
   Genes: GGGBLJAH_01538

37. 3-oxoacyl-[acyl-carrier-protein] synthase (n-C12:1) (__Ecoli_panGEMs__3OAS121)
   Cis-dec-3-enoyl-[acyl-carrier protein] (n-C10:1) + Malonyl-[acyl-carrier protein] + hydron => 3-oxo-cis-dodec-5-enoyl-[acyl-carrier protein] + Acyl carrier protein + CO2  (cytosol)
   Genes: GGGBLJAH_02867

38. 3-oxoacyl-[acyl-carrier-protein] reductase (n-C12:1) (__Ecoli_panGEMs__3OAR121)
   3-oxo-cis-dodec-5-enoyl-[acyl-carrier protein] + hydron + NADPH(4-) => (R)-3-hydroxy-cis-dodec-5-enoyl-[acyl-carrier protein] + NADP(3-)  (cytosol)
   Genes: GGGBLJAH_01660

39. 3-hydroxyacyl-[acyl-carrier-protein] dehydratase (n-C12:1) (__Ecoli_panGEMs__3HAD121)
   (R)-3-hydroxy-cis-dodec-5-enoyl-[acyl-carrier protein] => Trans-3-cis-5-dodecenoyl-[acyl-carrier protein] + H2O  (cytosol)
   Genes: GGGBLJAH_01538 or GGGBLJAH_00701

40. Enoyl-[acyl-carrier-protein] reductase (NADPH) (n-C12:1) (__Ecoli_panGEMs__EAR121y)
   Trans-3-cis-5-dodecenoyl-[acyl-carrier protein] + hydron + NADPH(4-) => Cis-dodec-5-enoyl-[acyl-carrier protein] (n-C12:1) + NADP(3-)  (cytosol)
   Genes: GGGBLJAH_01844

41. 3-oxoacyl-[acyl-carrier-protein] synthase (n-C14:1) (__Ecoli_panGEMs__3OAS141)
   Cis-dodec-5-enoyl-[acyl-carrier protein] (n-C12:1) + Malonyl-[acyl-carrier protein] + hydron => 3-oxo-cis-myristol-7-eoyl-[acyl-carrier protein] + Acyl carrier protein + CO2  (cytosol)
   Genes: GGGBLJAH_02867

42. 3-oxoacyl-[acyl-carrier-protein] reductase (n-C14:1) (__Ecoli_panGEMs__3OAR141)
   3-oxo-cis-myristol-7-eoyl-[acyl-carrier protein] + hydron + NADPH(4-) => (R)-3-hydroxy-cis-myristol-7-eoyl-[acyl-carrier protein] + NADP(3-)  (cytosol)
   Genes: GGGBLJAH_01660

43. 3-hydroxyacyl-[acyl-carrier-protein] dehydratase (n-C14:1) (__Ecoli_panGEMs__3HAD141)
   (R)-3-hydroxy-cis-myristol-7-eoyl-[acyl-carrier protein] => Trans-3-cis-7-myristoleoyl-[acyl-carrier protein] + H2O  (cytosol)
   Genes: GGGBLJAH_01538 or GGGBLJAH_00701

44. Enoyl-[acyl-carrier-protein] reductase (NADPH) (n-C14:1) (__Ecoli_panGEMs__EAR141y)
   Trans-3-cis-7-myristoleoyl-[acyl-carrier protein] + hydron + NADPH(4-) => Cis-tetradec-7-enoyl-[acyl-carrier protein] (n-C14:1) + NADP(3-)  (cytosol)
   Genes: GGGBLJAH_01844

45. 3-oxoacyl-[acyl-carrier-protein] synthase (n-C16:1) (__Ecoli_panGEMs__3OAS161)
   Malonyl-[acyl-carrier protein] + Cis-tetradec-7-enoyl-[acyl-carrier protein] (n-C14:1) + hydron => 3-oxo-cis-palm-9-eoyl-[acyl-carrier protein] + Acyl carrier protein + CO2  (cytosol)
   Genes: GGGBLJAH_02867

46. 3-oxoacyl-[acyl-carrier-protein] reductase (n-C16:1) (__Ecoli_panGEMs__3OAR161)
   3-oxo-cis-palm-9-eoyl-[acyl-carrier protein] + hydron + NADPH(4-) => (R)-3-hydroxy-cis-palm-9-eoyl-[acyl-carrier protein] + NADP(3-)  (cytosol)
   Genes: GGGBLJAH_01660

47. 3-hydroxyacyl-[acyl-carrier-protein] dehydratase (n-C16:1) (__Ecoli_panGEMs__3HAD161)
   (R)-3-hydroxy-cis-palm-9-eoyl-[acyl-carrier protein] => Trans-3-cis-9-palmitoleoyl-[acyl-carrier protein] + H2O  (cytosol)
   Genes: GGGBLJAH_01538 or GGGBLJAH_00701

48. Enoyl-[acyl-carrier-protein] reductase (NADH) (n-C16:1) (__Ecoli_panGEMs__EAR161x)
   Trans-3-cis-9-palmitoleoyl-[acyl-carrier protein] + hydron + NADH(2-) => Cis-hexadec-9-enoyl-[acyl-carrier protein] (n-C16:1) + NAD(1-)  (cytosol)
   Genes: GGGBLJAH_01844

49. 3-oxoacyl-[acyl-carrier-protein] synthase (n-C18:1) (__Ecoli_panGEMs__3OAS181)
   Cis-hexadec-9-enoyl-[acyl-carrier protein] (n-C16:1) + Malonyl-[acyl-carrier protein] + hydron => 3-oxo-cis-vacc-11-enoyl-[acyl-carrier protein] + Acyl carrier protein + CO2  (cytosol)
   Genes: GGGBLJAH_01662

50. 3-oxoacyl-[acyl-carrier-protein] reductase (n-C18:1) (__Ecoli_panGEMs__3OAR181)
   3-oxo-cis-vacc-11-enoyl-[acyl-carrier protein] + hydron + NADPH(4-) => (R)-3-hydroxy-cis-vacc-11-enoyl-[acyl-carrier protein] + NADP(3-)  (cytosol)
   Genes: GGGBLJAH_01660

51. 3-hydroxyacyl-[acyl-carrier-protein] dehydratase (n-C18:1) (__Ecoli_panGEMs__3HAD181)
   (R)-3-hydroxy-cis-vacc-11-enoyl-[acyl-carrier protein] => Trans-3-cis-11-vacceoyl-[acyl-carrier protein] + H2O  (cytosol)
   Genes: GGGBLJAH_01538 or GGGBLJAH_00701

52. Enoyl-[acyl-carrier-protein] reductase (NADH) (n-C18:1) (__Ecoli_panGEMs__EAR181x)
   Trans-3-cis-11-vacceoyl-[acyl-carrier protein] + hydron + NADH(2-) => Cis-octadec-11-enoyl-[acyl-carrier protein] (n-C18:1) + NAD(1-)  (cytosol)
   Genes: GGGBLJAH_01844

53. UDP-N-acetyl-D-mannosamine oxidoreductase (UACMAMO), EC 1.1.1.336
   H2O + 2 NAD(1-) + UDP-N-acetyl-alpha-D-mannosamine(2-) => 3 hydron + 2 NADH(2-) + UDP-N-acetyl-alpha-D-mannosaminouronate(3-)  (cytosol)
   Genes: GGGBLJAH_04387

54. glucose-1-phosphate thymidylyltransferase (G1PTT), EC 2.7.7.24
   dTTP(4-) + D-glucopyranose 1-phosphate(2-) + hydron => dTDP-alpha-D-glucose(2-) + diphosphate(3-)  (cytosol)
   Genes: GGGBLJAH_04389

55. dTDPglucose 4,6-dehydratase (TDPGDH), EC 4.2.1.46
   dTDP-alpha-D-glucose(2-) => dTDP-4-dehydro-6-deoxy-alpha-D-glucose(2-) + H2O  (cytosol)
   Genes: GGGBLJAH_04388

56. dTDP-4-dehydrorhamnose 3,5-epimerase (TDPDRE), EC 5.1.3.13
   dTDP-4-dehydro-6-deoxy-alpha-D-glucose(2-) => dTDP-4-dehydro-beta-L-rhamnose(2-)  (cytosol)
   Genes: GAP

57. dTDP-4-dehydrorhamnose reductase (TDPDRR), EC 1.1.1.133
   dTDP-4-dehydro-beta-L-rhamnose(2-) + hydron + NADPH(4-) => dTDP-6-deoxy-beta-L-mannose(2-) + NADP(3-)  (cytosol)
   Genes: GAP

58. 3-oxoacyl-[acyl-carrier-protein] reductase (n-C4:0) (__Ecoli_panGEMs__3OAR40)
   Acetoacetyl-ACP + hydron + NADPH(4-) <=> (3R)-3-Hydroxyacyl-[acyl-carrier protein] + NADP(3-)  (cytosol)
   Genes: GGGBLJAH_01660

59. 3-hydroxyacyl-[acyl-carrier-protein] dehydratase (n-C4:0) (__Ecoli_panGEMs__3HAD40)
   (3R)-3-Hydroxyacyl-[acyl-carrier protein] => But-2-enoyl-[acyl-carrier protein] + H2O  (cytosol)
   Genes: GGGBLJAH_01538 or GGGBLJAH_00701

60. Enoyl-[acyl-carrier-protein] reductase (NADPH) (n-C4:0) (__Ecoli_panGEMs__EAR40y)
   But-2-enoyl-[acyl-carrier protein] + hydron + NADPH(4-) => Butyryl-ACP (n-C4:0ACP) + NADP(3-)  (cytosol)
   Genes: GGGBLJAH_01844

61. 3-oxoacyl-[acyl-carrier-protein] synthase (n-C6:0) (__Ecoli_panGEMs__3OAS60)
   Butyryl-ACP (n-C4:0ACP) + Malonyl-[acyl-carrier protein] + hydron => 3-Oxohexanoyl-[acyl-carrier protein] + Acyl carrier protein + CO2  (cytosol)
   Genes: GGGBLJAH_01662 or GGGBLJAH_02867

62. Acyl-[acyl-carrier-protein] synthetase (n-C14:0) (__Ecoli_panGEMs__AACPS1)
   Acyl carrier protein + ATP(4-) + tetradecanoate => Myristoyl-ACP (n-C14:0ACP) + adenosine 5'-monophosphate(2-) + diphosphate(3-)  (cytosol)
   Genes: GGGBLJAH_01661 and GGGBLJAH_03321

63. Fatty-acyl-ACP hydrolase (__Ecoli_panGEMs__FA140ACPHi)
   Myristoyl-ACP (n-C14:0ACP) + H2O => Acyl carrier protein + hydron + tetradecanoate  (cytosol)
   Genes: GGGBLJAH_00941

64. Acyl-[acyl-carrier-protein] synthetase  (n-C14:1) (__Ecoli_panGEMs__AACPS2)
   Acyl carrier protein + ATP(4-) + myristoleate => Cis-tetradec-7-enoyl-[acyl-carrier protein] (n-C14:1) + adenosine 5'-monophosphate(2-) + diphosphate(3-)  (cytosol)
   Genes: GGGBLJAH_01661 and GGGBLJAH_03321

65. Fatty-acyl-ACP hydrolase (__Ecoli_panGEMs__FA141ACPHi)
   Cis-tetradec-7-enoyl-[acyl-carrier protein] (n-C14:1) + H2O => Acyl carrier protein + hydron + myristoleate  (cytosol)
   Genes: GGGBLJAH_00941

66. Acyl-[acyl-carrier-protein] synthetase  (n-C16:0) (__Ecoli_panGEMs__AACPS3)
   Acyl carrier protein + ATP(4-) + hexadecanoate => Palmitoyl-ACP (n-C16:0ACP) + adenosine 5'-monophosphate(2-) + diphosphate(3-)  (cytosol)
   Genes: GGGBLJAH_01661 and GGGBLJAH_03321

67. Fatty-acyl-ACP hydrolase (__Ecoli_panGEMs__FA160ACPHi)
   Palmitoyl-ACP (n-C16:0ACP) + H2O => Acyl carrier protein + hydron + hexadecanoate  (cytosol)
   Genes: GGGBLJAH_00941

68. Acyl-[acyl-carrier-protein] synthetase  (n-C16:1) (__Ecoli_panGEMs__AACPS4)
   Acyl carrier protein + ATP(4-) + palmitoleate => Cis-hexadec-9-enoyl-[acyl-carrier protein] (n-C16:1) + adenosine 5'-monophosphate(2-) + diphosphate(3-)  (cytosol)
   Genes: GGGBLJAH_03321 and GGGBLJAH_01661

69. Fatty-acyl-ACP hydrolase (__Ecoli_panGEMs__FA161ACPHi)
   Cis-hexadec-9-enoyl-[acyl-carrier protein] (n-C16:1) + H2O => Acyl carrier protein + hydron + palmitoleate  (cytosol)
   Genes: GGGBLJAH_00941

70. Acyl-[acyl-carrier-protein] synthetase  (n-C18:1) (__Ecoli_panGEMs__AACPS5)
   Acyl carrier protein + ATP(4-) + oleate => Cis-octadec-11-enoyl-[acyl-carrier protein] (n-C18:1) + adenosine 5'-monophosphate(2-) + diphosphate(3-)  (cytosol)
   Genes: GGGBLJAH_01661 and GGGBLJAH_03321

71. Acyl-[acyl-carrier-protein] synthetase  (n-C10:0) (__Ecoli_panGEMs__AACPS8)
   Acyl carrier protein + ATP(4-) + decanoate => Decanoyl-ACP (n-C10:0ACP) + adenosine 5'-monophosphate(2-) + diphosphate(3-)  (cytosol)
   Genes: GGGBLJAH_01661 and GGGBLJAH_03321

72. 3-oxoacyl-[acyl-carrier-protein] synthase (n-C12:0) (__Ecoli_panGEMs__3OAS120)
   Decanoyl-ACP (n-C10:0ACP) + Malonyl-[acyl-carrier protein] + hydron => 3-Oxododecanoyl-[acyl-carrier protein] + Acyl carrier protein + CO2  (cytosol)
   Genes: GGGBLJAH_01662 or GGGBLJAH_02867

73. Acyl-[acyl-carrier-protein] synthetase  (n-C8:0) (__Ecoli_panGEMs__AACPS9)
   Acyl carrier protein + ATP(4-) + octanoate => Octanoyl-ACP (n-C8:0ACP) + adenosine 5'-monophosphate(2-) + diphosphate(3-)  (cytosol)
   Genes: GGGBLJAH_01661 and GGGBLJAH_03321

74. Fatty-acyl-ACP hydrolase (__Ecoli_panGEMs__FA80ACPHi)
   Octanoyl-ACP (n-C8:0ACP) + H2O => Acyl carrier protein + hydron + octanoate  (cytosol)
   Genes: GGGBLJAH_00941

75. Acyl-[acyl-carrier-protein] synthetase  (n-C18:0) (__Ecoli_panGEMs__AACPS6)
   Acyl carrier protein + ATP(4-) + octadecanoate => Octadecanoyl-ACP (n-C18:0ACP) + adenosine 5'-monophosphate(2-) + diphosphate(3-)  (cytosol)
   Genes: GGGBLJAH_01661 and GGGBLJAH_03321

76. Acyl-[acyl-carrier-protein] synthetase  (n-C12:0) (__Ecoli_panGEMs__AACPS7)
   Acyl carrier protein + ATP(4-) + dodecanoate => Dodecanoyl-ACP (n-C12:0ACP) + adenosine 5'-monophosphate(2-) + diphosphate(3-)  (cytosol)
   Genes: GGGBLJAH_01661 and GGGBLJAH_03321

77. Fatty-acyl-ACP hydrolase (__Ecoli_panGEMs__FA120ACPHi)
   Dodecanoyl-ACP (n-C12:0ACP) + H2O => Acyl carrier protein + dodecanoate + hydron  (cytosol)
   Genes: GGGBLJAH_00941

78. UTP-glucose-1-phosphate uridylyltransferase (irreversible) (GALUi), EC 2.7.7.64, 2.7.7.9
   D-glucopyranose 1-phosphate(2-) + hydron + UTP(4-) => diphosphate(3-) + UDP-alpha-D-glucose(2-)  (cytosol)
   Genes: GGGBLJAH_02586

79. undecaprenyl-phosphate glucose phosphotransferase (UDPGPT)
   ditrans,polycis-undecaprenyl phosphate(2-) + UDP-alpha-D-glucose(2-) <=> alpha-D-glucosyl ditrans,polycis-undecaprenyl diphosphate(2-) + uridine 5'-monophosphate(2-)  (cytosol)
   Genes: GGGBLJAH_02592

80. mannose-1-phosphate guanylyltransferase (GDP) (MAN1PT2), EC 2.7.7.22
   GDP(3-) + hydron + alpha-D-mannose 1-phosphate(2-) => GDP-alpha-D-mannose(2-) + phosphate  (cytosol)
   Genes: GGGBLJAH_02576

81. GDP-D-mannose dehydratase (__Ecoli_panGEMs__GMAND)
   GDP-alpha-D-mannose(2-) => Ecoli_panGEMs__gdpofuc_DUP1 + H2O  (cytosol)
   Genes: GGGBLJAH_02579

82. GDP-4-dehydro-6-deoxy-D-mannose epimerase (__Ecoli_panGEMs__GDMANE)
   Ecoli_panGEMs__gdpofuc_DUP1 => GDP-4-dehydro-6-deoxy-alpha-D-mannose(2-)  (cytosol)
   Genes: GGGBLJAH_02597

83. GDP-mannose mannosyl hydrolase (GDPMNH)
   GDP-alpha-D-mannose(2-) + H2O => GDP(3-) + hydron + D-mannopyranose  (cytosol)
   Genes: GGGBLJAH_02596

84. D-alanine-D-alanine ligase (reversible) (ALAALAr), EC 6.3.2.4
   2 D-alanine + ATP(4-) <=> ADP(3-) + D-alanyl-D-alanine zwitterion + hydron + phosphate  (cytosol)
   Genes: GGGBLJAH_00918 or GGGBLJAH_00615

85. UDP-N-acetylmuramoyl-L-alanyl-D-glutamyl-meso-2,6-diaminopimeloyl-D-alanyl-D-alanine synthetase (UGMDDS), EC 6.3.2.10
   D-alanyl-D-alanine zwitterion + ATP(4-) + UDP-N-acetyl-alpha-D-muramoyl-L-alanyl-D-gamma-glutamyl-meso-2,6-diaminoheptanedioate(4-) => ADP(3-) + hydron + phosphate + UDP-N-acetylmuramoyl-L-alanyl-gamma-D-glutamyl-meso-2,6-diaminopimeloyl-D-alanyl-D-alaninate(4-)  (cytosol)
   Genes: GGGBLJAH_00609

86. Enoyl-[acyl-carrier-protein] reductase (NADH) (n-C14:1) (__Ecoli_panGEMs__EAR141x)
   Trans-3-cis-7-myristoleoyl-[acyl-carrier protein] + hydron + NADH(2-) => Cis-tetradec-7-enoyl-[acyl-carrier protein] (n-C14:1) + NAD(1-)  (cytosol)
   Genes: GGGBLJAH_01844

87. Enoyl-[acyl-carrier-protein] reductase (NADPH) (n-C18:1) (__Ecoli_panGEMs__EAR181y)
   Trans-3-cis-11-vacceoyl-[acyl-carrier protein] + hydron + NADPH(4-) => Cis-octadec-11-enoyl-[acyl-carrier protein] (n-C18:1) + NADP(3-)  (cytosol)
   Genes: GGGBLJAH_01844

88. Enoyl-[acyl-carrier-protein] reductase (NADPH) (n-C18:0) (__Ecoli_panGEMs__EAR180y)
   Trans-octadec-2-enoyl-[acyl-carrier protein] + hydron + NADPH(4-) => Octadecanoyl-ACP (n-C18:0ACP) + NADP(3-)  (cytosol)
   Genes: GGGBLJAH_01844

89. Enoyl-[acyl-carrier-protein] reductase (NADPH) (n-C16:1) (__Ecoli_panGEMs__EAR161y)
   Trans-3-cis-9-palmitoleoyl-[acyl-carrier protein] + hydron + NADPH(4-) => Cis-hexadec-9-enoyl-[acyl-carrier protein] (n-C16:1) + NADP(3-)  (cytosol)
   Genes: GGGBLJAH_01844

90. Enoyl-[acyl-carrier-protein] reductase (NADPH) (n-C10:0) (__Ecoli_panGEMs__EAR100y)
   Trans-Dec-2-enoyl-[acyl-carrier protein] + hydron + NADPH(4-) => Decanoyl-ACP (n-C10:0ACP) + NADP(3-)  (cytosol)
   Genes: GGGBLJAH_01844

91. Fatty-acyl-ACP hydrolase (__Ecoli_panGEMs__FA100ACPHi)
   Decanoyl-ACP (n-C10:0ACP) + H2O => Acyl carrier protein + decanoate + hydron  (cytosol)
   Genes: GGGBLJAH_00941

92. Enoyl-[acyl-carrier-protein] reductase (NADH) (n-C12:1) (__Ecoli_panGEMs__EAR121x)
   Trans-3-cis-5-dodecenoyl-[acyl-carrier protein] + hydron + NADH(2-) => Cis-dodec-5-enoyl-[acyl-carrier protein] (n-C12:1) + NAD(1-)  (cytosol)
   Genes: GGGBLJAH_01844

93. Enoyl-[acyl-carrier-protein] reductase (NADH) (n-C10:0) (__Ecoli_panGEMs__EAR100x)
   Trans-Dec-2-enoyl-[acyl-carrier protein] + hydron + NADH(2-) => Decanoyl-ACP (n-C10:0ACP) + NAD(1-)  (cytosol)
   Genes: GGGBLJAH_01844

94. Enoyl-[acyl-carrier-protein] reductase (NADH) (n-C12:0) (__Ecoli_panGEMs__EAR120x)
   Trans-Dodec-2-enoyl-[acyl-carrier protein] + hydron + NADH(2-) => Dodecanoyl-ACP (n-C12:0ACP) + NAD(1-)  (cytosol)
   Genes: GGGBLJAH_01844

95. Enoyl-[acyl-carrier-protein] reductase (NADH) (n-C16:0) (__Ecoli_panGEMs__EAR160x)
   Trans-Hexadec-2-enoyl-[acyl-carrier protein] + hydron + NADH(2-) => Palmitoyl-ACP (n-C16:0ACP) + NAD(1-)  (cytosol)
   Genes: GGGBLJAH_01844

96. Enoyl-[acyl-carrier-protein] reductase (NADPH) (n-C14:0) (__Ecoli_panGEMs__EAR140y)
   Trans-Tetradec-2-enoyl-[acyl-carrier protein] + hydron + NADPH(4-) => Myristoyl-ACP (n-C14:0ACP) + NADP(3-)  (cytosol)
   Genes: GGGBLJAH_01844

97. Enoyl-[acyl-carrier-protein] reductase (NADH) (n-C4:0) (__Ecoli_panGEMs__EAR40x)
   But-2-enoyl-[acyl-carrier protein] + hydron + NADH(2-) => Butyryl-ACP (n-C4:0ACP) + NAD(1-)  (cytosol)
   Genes: GGGBLJAH_01844

98. Enoyl-[acyl-carrier-protein] reductase (NADH) (n-C6:0) (__Ecoli_panGEMs__EAR60x)
   Trans-Hex-2-enoyl-[acyl-carrier protein] + hydron + NADH(2-) => Hexanoyl-ACP (n-C6:0ACP) + NAD(1-)  (cytosol)
   Genes: GGGBLJAH_01844

99. Enoyl-[acyl-carrier-protein] reductase (NADH) (n-C8:0) (__Ecoli_panGEMs__EAR80x)
   Trans-Oct-2-enoyl-[acyl-carrier protein] + hydron + NADH(2-) => Octanoyl-ACP (n-C8:0ACP) + NAD(1-)  (cytosol)
   Genes: GGGBLJAH_01844

100. phospho-N-acetylmuramoyl-pentapeptide-transferase (meso-2,6-diaminopimelate) (PAPPT3), EC 2.7.8.13
   ditrans,polycis-undecaprenyl phosphate(2-) + UDP-N-acetylmuramoyl-L-alanyl-gamma-D-glutamyl-meso-2,6-diaminopimeloyl-D-alanyl-D-alaninate(4-) => undecaprenyldiphospho-N-acetylmuramoyl-L-alanyl-D-gamma-glutamyl-meso-2,6-diaminopimeloyl-D-alanyl-D-alanine(4-) + uridine 5'-monophosphate(2-)  (cytosol)
   Genes: GGGBLJAH_00610

101. UDP-N-acetylglucosamine-N-acetylmuramyl-(pentapeptide)pyrophosphoryl-undecaprenol N-acetylglucosamine transferase (UAGPT3), EC 2.4.1.227
   UDP-N-acetyl-alpha-D-glucosamine(2-) + undecaprenyldiphospho-N-acetylmuramoyl-L-alanyl-D-gamma-glutamyl-meso-2,6-diaminopimeloyl-D-alanyl-D-alanine(4-) => hydron + undecaprenyldiphospho-N-acetyl-(N-acetylglucosaminyl)muramoyl-L-alanyl-D-gamma-glutamyl-meso-2,6-diaminopimeloyl-D-alanyl-D-alanine(4-) + UDP(3-)  (cytosol)
   Genes: GGGBLJAH_00613

102. Poly-?-1,6-N-acetyl-D-glucosamine synthase (__Ecoli_panGEMs__PUACGAMS)
   Poly-?-1,6-N-acetyl-D-glucosamine + UDP(3-) <=> UDP-N-acetyl-alpha-D-glucosamine(2-)  (cytosol)
   Genes: GAP

103. UDP-N-acetylglucosamine 2-epimerase (UAG2E), EC 5.1.3.14
   UDP-N-acetyl-alpha-D-glucosamine(2-) <=> UDP-N-acetyl-alpha-D-mannosamine(2-)  (cytosol)
   Genes: GGGBLJAH_04386

104. UDP-N-acetylglucosamine:undecaprenylphosphate N-acetylglucosamine -1-phosphate transferase (ACGAMT)
   UDP-N-acetyl-alpha-D-glucosamine(2-) + ditrans,polycis-undecaprenyl phosphate(2-) => uridine 5'-monophosphate(2-) + N-acetyl-alpha-D-glucosaminyl-1-diphospho-ditrans,polycis-undecaprenol(2-)  (cytosol)
   Genes: GGGBLJAH_04384

105. UDP-N-acetyl-D-mannosaminuronic acid transferase (ACMAMUT), EC 2.4.1.180
   UDP-N-acetyl-alpha-D-mannosaminouronate(3-) + N-acetyl-alpha-D-glucosaminyl-1-diphospho-ditrans,polycis-undecaprenol(2-) => hydron + UDP(3-) + beta-D-ManNAcA-(1->4)-alpha-D-GlcNAc-1-diphospho-ditrans,polycis-undecaprenol(3-)  (cytosol)
   Genes: GGGBLJAH_04395

106. GDP-mannose phyrophosphatase (GDPMNP), EC 3.6.1.-, 3.6.1.21
   GDP-alpha-D-mannose(2-) + H2O => guanosine 5'-monophosphate(2-) + 2 hydron + alpha-D-mannose 1-phosphate(2-)  (cytosol)
   Genes: GGGBLJAH_02983

107. UDP-N-acetylmuramoyl-L-alanine synthetase (UAMAS), EC 6.3.2.8
   L-alanine + ATP(4-) + UDP-N-acetyl-alpha-D-muramate(3-) => ADP(3-) + hydron + phosphate + UDP-N-acetylmuramoyl-L-alaninate(3-)  (cytosol)
   Genes: GGGBLJAH_00614

108. UDP-N-acetylmuramoyl-L-alanyl-D-glutamate synthetase (UAMAGS), EC 6.3.2.9
   ATP(4-) + D-glutamate(1-) + UDP-N-acetylmuramoyl-L-alaninate(3-) => ADP(3-) + hydron + phosphate + UDP-N-acetyl-alpha-D-muramoyl-L-alanyl-D-glutamate(4-)  (cytosol)
   Genes: GGGBLJAH_00611

109. UDP-N-acetylmuramoyl-L-alanyl-D-glutamyl-meso-2,6-diaminopimelate synthetase (UAAGDS), EC 6.3.2.13
   meso-2,6-diaminopimelic acid dizwitterion + ATP(4-) + UDP-N-acetyl-alpha-D-muramoyl-L-alanyl-D-glutamate(4-) => ADP(3-) + hydron + phosphate + UDP-N-acetyl-alpha-D-muramoyl-L-alanyl-D-gamma-glutamyl-meso-2,6-diaminoheptanedioate(4-)  (cytosol)
   Genes: GGGBLJAH_00608

110. fatty-acid-CoA ligase (hexadecanoate transport via vectoral Co-A coupling) (FACOAL160t2pp)
   ATP(4-) [cytosol] + coenzyme A(4-) [cytosol] + hydron [periplasm] + hexadecanoate [periplasm] => adenosine 5'-monophosphate(2-) [cytosol] + hydron [cytosol] + palmitoyl-CoA(4-) [cytosol] + diphosphate(3-) [cytosol]
   Genes: GGGBLJAH_02256 or GGGBLJAH_02359

111. fatty-acid-CoA thioesterase (hexadecanoate) (FACOAE160), EC 3.1.2.2, 3.1.2.22
   H2O + palmitoyl-CoA(4-) => coenzyme A(4-) + hydron + hexadecanoate  (cytosol)
   Genes: GGGBLJAH_00990

112. fatty-acid-CoA ligase (octadecanoate transport via vectoral Co-A coupling) (FACOAL180t2pp)
   ATP(4-) [cytosol] + coenzyme A(4-) [cytosol] + hydron [periplasm] + octadecanoate [periplasm] => adenosine 5'-monophosphate(2-) [cytosol] + hydron [cytosol] + diphosphate(3-) [cytosol] + stearoyl-CoA(4-) [cytosol]
   Genes: GGGBLJAH_02256 or GGGBLJAH_02359

113. fatty-acid-CoA thioesterase (octadecanoate) (FACOAE180), EC 3.1.2.2
   H2O + stearoyl-CoA(4-) => coenzyme A(4-) + hydron + octadecanoate  (cytosol)
   Genes: GGGBLJAH_00990

114. fatty-acid-CoA ligase (octanoate transport via vectoral Co-A coupling) (FACOAL80t2pp)
   ATP(4-) [cytosol] + coenzyme A(4-) [cytosol] + hydron [periplasm] + octanoate [periplasm] => adenosine 5'-monophosphate(2-) [cytosol] + hydron [cytosol] + octanoyl-CoA(4-) [cytosol] + diphosphate(3-) [cytosol]
   Genes: GGGBLJAH_02359 or GGGBLJAH_02256

115. fatty-acid-CoA thioesterase (octanoate) (FACOAE80)
   H2O + octanoyl-CoA(4-) => coenzyme A(4-) + hydron + octanoate  (cytosol)
   Genes: GGGBLJAH_00990

116. fatty-acid-CoA ligase (hexanoate transport via vectoral Co-A coupling) (FACOAL60t2pp)
   ATP(4-) [cytosol] + coenzyme A(4-) [cytosol] + hydron [periplasm] + hexanoate [periplasm] => adenosine 5'-monophosphate(2-) [cytosol] + hydron [cytosol] + hexanoyl-CoA(4-) [cytosol] + diphosphate(3-) [cytosol]
   Genes: GGGBLJAH_02359 or GGGBLJAH_02256

117. fatty-acid-CoA thioesterase (hexanoate) (FACOAE60)
   H2O + hexanoyl-CoA(4-) => coenzyme A(4-) + hydron + hexanoate  (cytosol)
   Genes: GGGBLJAH_00990

118. fatty-acid-CoA ligase (decanoate transport via vectoral Co-A coupling) (FACOAL100t2pp)
   ATP(4-) [cytosol] + coenzyme A(4-) [cytosol] + decanoate [periplasm] + hydron [periplasm] => adenosine 5'-monophosphate(2-) [cytosol] + decanoyl-CoA(4-) [cytosol] + hydron [cytosol] + diphosphate(3-) [cytosol]
   Genes: GGGBLJAH_02359 or GGGBLJAH_02256

119. fatty-acid-CoA thioesterase (decanoate) (FACOAE100), EC 3.1.2.2
   decanoyl-CoA(4-) + H2O => coenzyme A(4-) + decanoate + hydron  (cytosol)
   Genes: GGGBLJAH_00990

120. fatty-acid-CoA ligase (dodecanoate transport via vectoral Co-A coupling) (FACOAL120t2pp)
   ATP(4-) [cytosol] + coenzyme A(4-) [cytosol] + dodecanoate [periplasm] + hydron [periplasm] => adenosine 5'-monophosphate(2-) [cytosol] + lauroyl-CoA(4-) [cytosol] + hydron [cytosol] + diphosphate(3-) [cytosol]
   Genes: GGGBLJAH_02256 or GGGBLJAH_02359

121. fatty-acid-CoA thioesterase (dodecanoate) (FACOAE120), EC 3.1.2.2
   lauroyl-CoA(4-) + H2O => coenzyme A(4-) + dodecanoate + hydron  (cytosol)
   Genes: GGGBLJAH_00990

122. fatty-acid-CoA ligase (tetradecanoate transport via vectoral Co-A coupling) (FACOAL140t2pp)
   ATP(4-) [cytosol] + coenzyme A(4-) [cytosol] + hydron [periplasm] + tetradecanoate [periplasm] => adenosine 5'-monophosphate(2-) [cytosol] + hydron [cytosol] + diphosphate(3-) [cytosol] + myristoyl-CoA(4-) [cytosol]
   Genes: GGGBLJAH_02256 or GGGBLJAH_02359

123. fatty-acid-CoA thioesterase (tetradecanoate) (FACOAE140), EC 3.1.2.2
   H2O + myristoyl-CoA(4-) => coenzyme A(4-) + hydron + tetradecanoate  (cytosol)
   Genes: GGGBLJAH_00990

124. fatty-acid-CoA ligase (octadecenoate transport via vectoral Co-A coupling) (FACOAL181t2pp)
   ATP(4-) [cytosol] + coenzyme A(4-) [cytosol] + hydron [periplasm] + oleate [periplasm] => adenosine 5'-monophosphate(2-) [cytosol] + hydron [cytosol] + oleoyl-CoA(4-) [cytosol] + diphosphate(3-) [cytosol]
   Genes: GGGBLJAH_02359 or GGGBLJAH_02256

125. fatty-acid-CoA thioesterase (octadecenoate) (FACOAE181)
   H2O + oleoyl-CoA(4-) => coenzyme A(4-) + hydron + oleate  (cytosol)
   Genes: GGGBLJAH_00990

126. fatty-acid-CoA ligase (tetradecenoate transport via vectoral Co-A coupling) (FACOAL141t2pp)
   ATP(4-) [cytosol] + coenzyme A(4-) [cytosol] + hydron [periplasm] + myristoleate [periplasm] => adenosine 5'-monophosphate(2-) [cytosol] + hydron [cytosol] + diphosphate(3-) [cytosol] + (9Z)-myristoleoyl-CoA(4-) [cytosol]
   Genes: GGGBLJAH_02256 or GGGBLJAH_02359

127. fatty-acid-CoA thioesterase (tetradecenoate) (FACOAE141)
   H2O + (9Z)-myristoleoyl-CoA(4-) => coenzyme A(4-) + hydron + myristoleate  (cytosol)
   Genes: GGGBLJAH_00990

128. fatty-acid-CoA ligase (hexadecenoate transport via vectoral Co-A coupling) (FACOAL161t2pp)
   ATP(4-) [cytosol] + coenzyme A(4-) [cytosol] + hydron [periplasm] + palmitoleate [periplasm] => adenosine 5'-monophosphate(2-) [cytosol] + hydron [cytosol] + palmitoleoyl-CoA(4-) [cytosol] + diphosphate(3-) [cytosol]
   Genes: GGGBLJAH_02359 or GGGBLJAH_02256

129. fatty-acid-CoA thioesterase (hexadecenoate) (FACOAE161)
   H2O + palmitoleoyl-CoA(4-) => coenzyme A(4-) + hydron + palmitoleate  (cytosol)
   Genes: GGGBLJAH_00990

130. glucosamine-1-phosphate N-acetyltransferase (G1PACT), EC 2.3.1.157, 2.3.1.4
   acetyl-CoA(4-) + alpha-D-glucosamine 1-phosphate(1-) => N-acetyl-alpha-D-glucosamine 1-phosphate(2-) + coenzyme A(4-) + hydron  (cytosol)
   Genes: GGGBLJAH_04336

131. glutamine-fructose-6-phosphate transaminase (GF6PTA), EC 2.6.1.16
   beta-D-fructofuranose 6-phosphate(2-) + L-glutamine => alpha-D-glucosamine 6-phosphate(1-) + L-glutamate(1-)  (cytosol)
   Genes: GGGBLJAH_04335

132. Ethanolamine ammonia-lyase (ETHAAL), EC 4.3.1.7
   ethanolaminium(1+) => acetaldehyde + ammonium  (cytosol)
   Genes: GGGBLJAH_02966 and GGGBLJAH_02965

133. myo-inositol 1-phosphatase (MI1PP), EC 3.1.3.25
   H2O + 1D-myo-inositol 1-phosphate(2-) => myo-inositol + phosphate  (cytosol)
   Genes: GGGBLJAH_03051

134. undecaprenyl-diphosphatase (UDCPDP)
   H2O + ditrans,polycis-undecaprenyl diphosphate(3-) => hydron + phosphate + ditrans,polycis-undecaprenyl phosphate(2-)  (cytosol)
   Genes: GGGBLJAH_01424 or GGGBLJAH_01833 or GGGBLJAH_03647

135. undecaprenyl-diphosphatase (periplasm) (UDCPDPpp)
   H2O + ditrans,polycis-undecaprenyl diphosphate(3-) => hydron + phosphate + ditrans,polycis-undecaprenyl phosphate(2-)  (periplasm)
   Genes: GGGBLJAH_01833 or GGGBLJAH_03647 or GGGBLJAH_01424

136. 5-keto-4-deoxyuronate isomerase (KDUI)
   5-dehydro-4-deoxy-D-glucuronate => 3-deoxy-D-glycero-hexo-2,5-diulosonate  (cytosol)
   Genes: GGGBLJAH_03328

137. ?-D-xyloside xylohydrolase (__Ecoli_panGEMs__XYHDL)
   Isoprimeverose + H2O => D-glucopyranose + D-xylopyranose  (cytosol)
   Genes: GGGBLJAH_04248

138. UDPgalactopyranose mutase (UDPGALM), EC 5.4.99.9
   UDP-alpha-D-galactose(2-) => UDP-alpha-D-galactofuranose(2-)  (cytosol)
   Genes: GAP